Gut microbiome atlas model msp_0627: Aminobenzoate degradation
Organism: Bifidobacterium breve (metagenomic species pangenome msp_0627)
6 reactions.
The model file names no subsystems; reactions are grouped by the subsystem or pathway that their identifiers have in BiGG, VMH, KEGG or MetaCyc, so a group may be only a fragment of its pathway.

1. Benzoyl phosphate phosphohydrolase, EC 3.6.1.7
   H2O + Benzoyl phosphate -> Phosphate + 2 H+ + Benzoate  (cytosol)

2. 4-Nitrophenyl phosphate phosphohydrolase, EC 3.1.3.1, 3.1.3.2, 3.1.3.41
   H2O + 4-Nitrophenyl phosphate -> Phosphate + H+ + PNP  (cytosol)

3. anthranilyl-CoA,NADH:oxygen oxidoreductase (de-aromatizing), EC 1.14.13.40
   2 NADH + O2 + 2 H+ + Anthranilyl-CoA -> H2O + 2 NAD + 2-Amino-5-oxo-cyclohex-1-enecarboxy-CoA  (cytosol)

4. anthranilyl-CoA,NADH:oxygen oxidoreductase (de-aromatizing), EC 1.14.13.40
   2 NADPH + O2 + 2 H+ + Anthranilyl-CoA -> H2O + 2 NADP + 2-Amino-5-oxo-cyclohex-1-enecarboxy-CoA  (cytosol)

5. NADPH:p-benzoquinone oxidoreductase, EC 1.6.5.6, 1.6.5.2
   NADPH + H+ + Chinone -> NADP + Quinol  (cytosol)

6. rxn07479, EC 1.1.2.-
   FMN + (S)-Mandelate -> FMNH2 + Benzoylformate  (cytosol)